AGORA2 Parabacteroides distasonis CL09T03C24: Nucleotide salvage pathway
Organism: Parabacteroides distasonis CL09T03C24
3 reactions and 3 genes.
Reactions are grouped by the subsystem they have in other AGORA2 strains.

1. Guanine Phosphoribosyltransferase (GUAPRT), EC 2.4.2.22, 2.4.2.7, 2.4.2.8
   Guanine + 5-Phospho-alpha-D-ribose 1-diphosphate => GMP + Diphosphate  (cytoplasm)
   Genes: HMPREF1059_RS08600
   Rhea 25427; KEGG R01229; MetaNetX MNXR100409

2. Hypoxanthine Phosphoribosyltransferase (Hypoxanthine) (HXPRT), EC 2.4.2.8
   Hypoxanthine + 5-Phospho-alpha-D-ribose 1-diphosphate => IMP + Diphosphate  (cytoplasm)
   Genes: HMPREF1059_RS08600
   Rhea 17976; KEGG R01132; MetaNetX MNXR100752

3. uracil phosphoribosyltransferase (UPPRT), EC 2.4.2.9
   5-Phospho-alpha-D-ribose 1-diphosphate + uracil => Diphosphate + UMP  (cytoplasm)
   Genes: (HMPREF1059_RS00545 or upp) and unknown gene
   KEGG R00966; MetaNetX MNXR105142

Genes: HMPREF1059_RS08600, HMPREF1059_RS00545, upp